One subsystem of lane122s000604_bin.2.o (franciscozorrilla/soil_auxo), a genome-scale metabolic model of an organism or community that the file does not name: 7 reactions and 5 genes.
The model file names no subsystems; reactions are grouped by the subsystem or pathway that their identifiers have in BiGG, VMH, KEGG or MetaCyc, so a group may be only a fragment of its pathway.

1. Allantoate amidinohydrolase  reversible, EC 3.5.3.4
   Allantoate + H2O <-> (-)-Ureidoglycolate + Urea  (cytosol)

2. Histidase r, EC 4.3.1.3
   L-Histidine -> Ammonium + Urocanate  (cytosol)
   Genes: k141_209468_flag_1_multi_1_0000_len_1769_2

3. Urocanase, EC 4.2.1.49
   H2O + Urocanate -> 4-Imidazolone-5-propanoate  (cytosol)
   Genes: k141_423713_flag_1_multi_1_8839_len_2156_2

4. Imidazolonepropionase, EC 3.5.2.7
   4-Imidazolone-5-propanoate + H2O -> N-Formimidoyl-L-glutamate  (cytosol)
   Genes: k141_423713_flag_1_multi_1_8839_len_2156_1

5. Formimidoylglutamase, EC 3.5.3.8
   N-Formimidoyl-L-glutamate + H2O -> Formamide + L-Glutamate  (cytosol)

6. Histidinol-phosphate transaminase, EC 2.6.1.9
   L-Glutamate + 3-(Imidazol-4-yl)-2-oxopropyl phosphate -> 2-Oxoglutarate + L-Histidinol phosphate  (cytosol)

7. Phosphoribosylpyrophosphate synthetase, EC 2.7.6.1
   ATP + Alpha-D-Ribose 5-phosphate <-> AMP + H+ + 5-Phospho-alpha-D-ribose 1-diphosphate  (cytosol)
   Genes: k141_146749_flag_1_multi_2_0000_len_2684_1 or k141_287470_flag_1_multi_2_0000_len_3960_4

Genes: k141_209468_flag_1_multi_1_0000_len_1769_2, k141_423713_flag_1_multi_1_8839_len_2156_1, k141_146749_flag_1_multi_2_0000_len_2684_1, k141_287470_flag_1_multi_2_0000_len_3960_4, k141_423713_flag_1_multi_1_8839_len_2156_2

Subsystem: Histidine metabolism